# Novobiocin biosynthesis - Corynebacterium glutamicum ATCC 13032 (Kyowa Hakko)
KEGG pathway cgl00401
Organism: Corynebacterium glutamicum ATCC 13032 (Kyowa Hakko) (Prokaryotes > Bacteria > Actinomycetota > Corynebacterium)
Derived from the reference map by orthology, which does not show that the pathway is active here.
Class: Metabolism > Biosynthesis of other secondary metabolites

## Reactions
L-Tyrosine <=> 3-(4-Hydroxyphenyl)pyruvate. L-Tyrosine + 2-Oxoglutarate <=> 3-(4-Hydroxyphenyl)pyruvate + L-Glutamate (R00734, EC 2.6.1.9). Catalysed by histidinol-phosphate aminotransferase: Cgl0218, Cgl2101.
Prephenate => 3-(4-Hydroxyphenyl)pyruvate. Prephenate + NAD+ <=> 3-(4-Hydroxyphenyl)pyruvate + CO2 + NADH + H+ (R01728, EC 1.3.1.12). Catalysed by prephenate dehydrogenase: Cgl0226.
